One subsystem of Path2Models BMID000000141760, a genome-scale metabolic model of Escherichia coli (strain ATCC 8739 / DSM 1576 / Crooks): 7 reactions and 21 genes.
The model assigns no subsystems; reactions are grouped by the KEGG pathway of their KEGG reaction, so a group may be only a fragment of its pathway. Arrows are two-way because the pipeline did not curate directions.

1. L-Glutamine amidohydrolase, EC 1.4.1.13, 1.4.7.1, 3.5.1.2, 3.5.1.38, 4.3.3.6, 6.3.5.4, 6.3.5.5
   H2O + L-glutamine zwitterion ⇌ NH4(+) + L-glutamate  (intracellular)
   Genes: EcolC_2134 or EcolC_3131 or EcolC_4146 or MetaCyc_GI3G_496_MONOMER or MetaCyc_GI3G_3045_MONOMER or MetaCyc_GI3G_3704_MONOMER or MetaCyc_GI3G_3705_MONOMER or MetaCyc_GI3G_497_MONOMER or MetaCyc_GI3G_2180_MONOMER or MetaCyc_GI3G_3202_MONOMER
   KEGG R00256

2. L-Glutamate:NADP+ oxidoreductase (deaminating), EC 1.4.1.13, 1.4.1.2, 1.4.1.3, 1.4.1.4
   H2O + NADP(+) + L-glutamate ⇌ H(+) + NH4(+) + 2-oxoglutarate + NADPH  (intracellular)
   Genes: EcolC_1871 or EcolC_0487 or EcolC_0488 or EcolC_2668 or MetaCyc_GI3G_496_MONOMER or MetaCyc_GI3G_1914_MONOMER
   KEGG R00248

3. L-glutamate:NAD+ oxidoreductase (deaminating), EC 1.4.1.2, 1.4.1.3, 1.4.1.4
   H2O + NAD(+) + L-glutamate ⇌ H(+) + NADH(2-) + NH4(+) + 2-oxoglutarate  (intracellular)
   Genes: EcolC_1871 or EcolC_0487 or EcolC_0488 or EcolC_2668
   KEGG R00243

4. D-Glutamine amidohydrolase, EC 3.5.1.2, 3.5.1.35, 3.5.1.38
   NH4(+) + D-glutamate ⇌ D-glutamine + H2O  (intracellular)
   Genes: EcolC_2134 or EcolC_3131
   KEGG R01579

5. glutamate racemase, EC 5.1.1.3
   L-glutamate ⇌ D-glutamate  (intracellular)
   Genes: EcolC_4049 or MetaCyc_GI3G_4150_MONOMER
   KEGG R00260

6. UDP-N-acetylmuramoyl-L-alanine:D-glutamate ligase(ADP-forming), EC 6.3.2.9
   H(+) + ADP + phosphate + UDP-N-acetylmuramoyl-L-alanyl-D-glutamate(4-) ⇌ UDP-N-acetylmuramoyl-L-alaninate(3-) + ATP + D-glutamate  (intracellular)
   Genes: EcolC_3569 or MetaCyc_GI3G_3651_MONOMER
   KEGG R02783

7. UDP-N-acetylmuramate:L-alanine ligase (ADP-forming), EC 6.3.2.8
   H(+) + UDP-N-acetylmuramoyl-L-alaninate(3-) + ADP + phosphate ⇌ ATP + L-alanine zwitterion + UDP-N-acetyl-alpha-D-muramate  (intracellular)
   Genes: EcolC_3566 or MetaCyc_GI3G_3648_MONOMER
   KEGG R03193

Subsystem: D-Glutamine and D-glutamate metabolism